DNA replication - Rhodococcus sp. ZPP
KEGG pathway rhzp03030
Organism: Rhodococcus sp. ZPP (Prokaryotes > Bacteria > Actinomycetota > Rhodococcus)
Derived from the reference map by orthology, which does not show that the pathway is active here.
Only part of this genome's gene assignments is listed here.
Class: Genetic Information Processing > Replication and repair

A complex network of interacting proteins and enzymes is required for DNA replication. Generally, DNA replication follows a multistep enzymatic pathway. At the DNA replication fork, a DNA helicase (DnaB or MCM complex) precedes the DNA synthetic machinery and unwinds the duplex parental DNA in cooperation with the SSB or RPA. On the leading strand, replication occurs continuously in a 5 to 3 direction, whereas on the lagging strand, DNA replication occurs discontinuously by synthesis and joining of short Okazaki fragments. In prokaryotes, the leading strand replication apparatus consists of a DNA polymerase (pol III core), a sliding clamp (beta), and a clamp loader (gamma delta complex). The DNA primase (DnaG) is needed to form RNA primers. Normally, during replication of the lagging-strand DNA template, an RNA primer is removed either by an RNase H or by the 5 to 3 exonuclease activity of DNA pol I, and the DNA ligase joins the Okazaki fragments. In eukaryotes, three DNA polymerases (alpha, delta, and epsilon) have been identified. DNA primase forms a permanent complex with DNA polymerase alpha. PCNA and RFC function as a clamp and a clamp loader. FEN 1 and RNase H1 remove the RNA from the Okazaki fragments and DNA ligase I joins the DNA.

Genes:
- ligA (HYG77_28650): DNA ligase (NAD+) [K01972; EC 6.5.1.2]
- dnaB (HYG77_16930): replicative DNA helicase [K02314; EC 5.6.2.3]
- HYG77_03945: DNA primase [K02316; EC 2.7.7.101]
- polA (HYG77_02560): DNA polymerase I [K02335; EC 2.7.7.7]
- dnaE (HYG77_02955): DNA polymerase III subunit alpha [K02337; EC 2.7.7.7]
- dnaN (HYG77_16040): DNA polymerase III subunit beta [K02338; EC 2.7.7.7]
- HYG77_04175: DNA polymerase III subunit delta [K02340; EC 2.7.7.7]
